One subsystem of Path2Models BMID000000140506, a genome-scale metabolic model of Nakamurella multipartita (strain ATCC 700099 / DSM 44233 / JCM 9543 / Y-104): 11 reactions and 6 genes.
The model assigns no subsystems; reactions are grouped by the KEGG pathway of their KEGG reaction, so a group may be only a fragment of its pathway. Arrows are two-way because the pipeline did not curate directions.

1. 4-carboxymethylenebut-2-en-4-olide lactonohydrolase, EC 3.1.1.45
   H2O + trans-dienelactone ⇌ H(+) + maleylacetate  (intracellular)
   Genes: Namu_2943 or MetaCyc_GHQL_1198_MONOMER or MetaCyc_GHQL_2972_MONOMER

2. 4-Carboxymethylenebut-2-en-4-olide lactonohydrolase, EC 3.1.1.45
   H2O + 4-carboxylatomethylenebut-2-en-4-olide ⇌ H(+) + maleylacetate  (intracellular)
   Genes: Namu_2943 or MetaCyc_GHQL_1198_MONOMER or MetaCyc_GHQL_2972_MONOMER

3. Chloroacetic acid halidohydrolase, EC 3.8.1.10, 3.8.1.2, 3.8.1.3, 3.8.1.9
   H(+) + glycolate + Cl(-) ⇌ chloroacetate + H2O  (intracellular)
   Genes: Namu_5068

4. 4-carboxymethylenebut-2-en-4-olide lactonohydrolase, EC 3.1.1.45
   H2O + 2,5-dichloro-trans-dienelactone ⇌ H(+) + 2,5-dichloro-4-oxohex-2-enedioate(2-)  (intracellular)
   Genes: Namu_2943

5. 2,4-dichlorophenol,NADPH:oxygen oxidoreductase(6-hydroxylating), EC 1.14.13.20
   H2O + 3,5-dichlorocatechol + NADP(+) ⇌ H(+) + 2,4-dichlorophenol + dioxygen + NADPH  (intracellular)
   Genes: Namu_0227

6. benzene,NADH:oxygene 1,2-oxidoreductase, EC 1.14.12.3
   H(+) + NADH(2-) + benzene + dioxygen ⇌ cis-1,2-dihydrobenzene-1,2-diol + NAD(+)  (intracellular)
   Genes: Namu_3641

7. R05446, EC 1.14.13.-
   H2O + Cl(-) + 5-chlorohydroxyquinol + 2 NAD(+) ⇌ H(+) + 2 NADH(2-) + 2,5-dichloro-p-quinol + dioxygen  (intracellular)
   Genes: Namu_3641

8. 4-chlorophenol,NADPH:oxygen oxidoreductase (6-hydroxylating), EC 1.14.13.-, 1.14.13.20
   H2O + 4-chlorocatechol + NADP(+) ⇌ H(+) + dioxygen + 4-chlorophenol + NADPH  (intracellular)
   Genes: Namu_0227

9. R05511, EC 3.1.1.45
   H2O + cis-2-chloro-4-carboxylatomethylenebut-2-en-1,4-olide ⇌ H(+) + 2-chloromaleylacetate  (intracellular)
   Genes: Namu_2943

10. Protoanemonin lactonohydrolase, EC 3.1.1.45
   H2O + protoanemonin ⇌ H(+) + cis-Acetylacrylate  (intracellular)
   Genes: Namu_2943

11. 2,3,5-trichlorodienelactone lactonohydrolase, EC 3.1.1.45
   H2O + 2,3,5-Trichlorodienelactone ⇌ H(+) + 2,3,5-trichloromaleylacetic acid  (intracellular)
   Genes: Namu_2943

Genes: Namu_2943, MetaCyc_GHQL_1198_MONOMER, MetaCyc_GHQL_2972_MONOMER, Namu_5068, Namu_3641, Namu_0227

Subsystem: Chlorocyclohexane and chlorobenzene degradation